A KEGG organism pathway
Organism: Chryseobacterium sp. PCH239 (Prokaryotes > Bacteria > Bacteroidota > Chryseobacterium)
Derived from the reference map by orthology, which does not show that the pathway is active here.

Reaction sequence 1 (genes listed for only part of it)
(1) 3-Phospho-D-glycerate => 3-Phosphonooxypyruvate. 3-Phospho-D-glycerate + NAD+ <=> 3-Phosphonooxypyruvate + NADH + H+ (R01513, EC 1.1.1.95). Catalysed by D-3-phosphoglycerate dehydrogenase / 2-oxoglutarate reductase: KBP46_05270, KBP46_06870, KBP46_16665.
(2) 3-Phosphonooxypyruvate => O-Phospho-L-serine. O-Phospho-L-serine + 2-Oxoglutarate <=> 3-Phosphonooxypyruvate + L-Glutamate (R04173, EC 2.6.1.52). Catalysed by phosphoserine aminotransferase: serC (KBP46_05265).
(3) O-Phospho-L-serine => L-Serine. Reaction R00582. No gene is listed for this step.

Reaction sequence 2 (genes listed for only part of it)
(1) Formaldehyde => Glycerone. Reaction R01440. No gene is listed for this step.
(2) Glycerone => Glycerone phosphate. Reaction R01011. No gene is listed for this step.
(3) Glycerone phosphate <=> D-Fructose 1,6-bisphosphate. D-Fructose 1,6-bisphosphate <=> Glycerone phosphate + D-Glyceraldehyde 3-phosphate (R01068, EC 4.1.2.13). Catalysed by fructose-bisphosphate aldolase, class II: fbaA (KBP46_14785).
(4) D-Fructose 1,6-bisphosphate => D-Fructose 6-phosphate. D-Fructose 1,6-bisphosphate + H2O <=> D-Fructose 6-phosphate + Orthophosphate (R00762, EC 3.1.3.11). Catalysed by fructose-1,6-bisphosphatase I: fbp (KBP46_21115).

Further reactions
Glycine => L-Serine. 5,10-Methylenetetrahydrofolate + Glycine + H2O <=> Tetrahydrofolate + L-Serine (R00945, EC 2.1.2.1). Catalysed by glycine hydroxymethyltransferase: KBP46_19975.
2-Phospho-D-glycerate <=> Phosphoenolpyruvate. 2-Phospho-D-glycerate <=> Phosphoenolpyruvate + H2O (R00658, EC 4.2.1.11). Catalysed by enolase 1/2/3: eno (KBP46_12450).
Phosphoenolpyruvate => Oxaloacetate. Orthophosphate + Oxaloacetate <=> H2O + Phosphoenolpyruvate + CO2 (R00345, EC 4.1.1.31). Catalysed by phosphoenolpyruvate carboxylase: KBP46_06590.
Oxaloacetate => (S)-Malate. (S)-Malate + NAD+ <=> Oxaloacetate + NADH + H+ (R00342, EC 1.1.1.37). Catalysed by malate dehydrogenase: KBP46_20555.
Acetate <=> Acetyl-CoA. ATP + Acetate + CoA <=> AMP + Diphosphate + Acetyl-CoA (R00235, EC 6.2.1.1). Catalysed by acetyl-CoA synthetase: acs (KBP46_06455).
(2R)-3-Sulfolactate => 3-Sulfopyruvate. (2R)-3-Sulfolactate + NAD+ <=> 3-Sulfopyruvate + NADH + H+ (R07136, EC 1.1.1.37). Catalysed by malate dehydrogenase: KBP46_20555.
D-Fructose 6-phosphate => D-Fructose 1,6-bisphosphate. ATP + D-Fructose 6-phosphate <=> ADP + D-Fructose 1,6-bisphosphate (R00756, EC 2.7.1.11). Catalysed by 6-phosphofructokinase 1: pfkA (KBP46_18680).
L-Serine => 5,10-Methylenetetrahydromethanopterin. L-Serine + 5,6,7,8-Tetrahydromethanopterin <=> 5,10-Methylenetetrahydromethanopterin + Glycine + H2O (R09099, EC 2.1.2.1). Catalysed by glycine hydroxymethyltransferase: KBP46_19975.
2-Phospho-D-glycerate <=> 3-Phospho-D-glycerate (R01518, EC 5.4.2.11, 5.4.2.12). Catalysed by 2,3-bisphosphoglycerate-dependent phosphoglycerate mutase: KBP46_03265; 2,3-bisphosphoglycerate-independent phosphoglycerate mutase: KBP46_05060.

This pathway is Methane metabolism - Chryseobacterium sp. PCH239.
KEGG pathway chrh00680
Class: Metabolism > Energy metabolism

Methane is metabolized principally by methanotrophs and methanogens in the global carbon cycle. Methanotrophs consume methane as the only source of carbon, while methanogens produce methane as a metabolic byproduct. Methylotrophs, which are microorganisms that can obtain energy for growth by oxidizing one-carbon compounds, such as methanol and methane, are situated between methanotrophs and methanogens. Methanogens can obtain energy for growth by converting a limited number of substrates to methane under anaerobic conditions. Three types of methanogenic pathways are known: CO2 to methane, methanol to methane, and acetate to methane. Methanogens use 2-mercaptoethanesulfonate (CoM; coenzyme M) as the terminal methyl carrier in methanogenesis and have four enzymes for CoM biosynthesis. Coenzyme B-Coenzyme M heterodisulfide reductase (Hdr), requiring for the final reaction steps of methanogenic pathway, is divided into two types: cytoplasmic HdrABC in most methanogens and membrane-bound HdrED in Methanosarcina species. In methanotrophs and methyltrophs methane is oxidized to form formaldehyde, which is at the diverging point for further oxidation to CO2 for energy source and assimilation for biosynthesis. There are three pathways that convert formaldehyde to C2 or C3 compounds: serine pathway, ribulose monophosphate pathway, and xylulose monophosphate pathway. The first two pathways are found in prokaryotes and the third is found in yeast. As a special case of methylotrophs, various amines can be used as carbon sources in trimethylamine metabolism.
